Glycolysis / Gluconeogenesis in Yersinia pseudotuberculosis serotype IB (strain PB1/+)
Subsystem of Path2Models BMID000000140483, a genome-scale metabolic model of Yersinia pseudotuberculosis serotype IB (strain PB1/+). It holds 47 reactions and 78 genes.
The model assigns no subsystems; reactions are grouped by the KEGG pathway of their KEGG reaction, so a group may be only a fragment of its pathway. Arrows are two-way because the pipeline did not curate directions.

1. D-fructose-1,6-bisphosphate D-glyceraldehyde-3-phosphate-lyase (glycerone-phosphate-forming), EC 4.1.2.13
   D-fructofuranose 1,6-bisphosphate(4-) ⇌ D-glyceraldehyde 3-phosphate + glycerone phosphate  (intracellular)
   Genes: YPTS_3327 or YPTS_4002 or MetaCyc_GHIH_673_MONOMER or MetaCyc_GHIH_1481_MONOMER or MetaCyc_GHIH_3348_MONOMER or MetaCyc_GHIH_3466_MONOMER or MetaCyc_GHIH_3971_MONOMER

2. D-glyceraldehyde-3-phosphate:NAD+ oxidoreductase (phosphorylating), EC 1.2.1.12, 1.2.1.13, 1.2.1.59
   H(+) + NADH(2-) + 3-phosphonato-D-glyceroyl phosphate(4-) ⇌ D-glyceraldehyde 3-phosphate + NAD(+) + phosphate  (intracellular)
   Genes: YPTS_2146 or MetaCyc_GHIH_2270_MONOMER or MetaCyc_GHIH_3468_MONOMER

3. D-glyceraldehyde-3-phosphate aldose-ketose-isomerase, EC 5.3.1.1
   glycerone phosphate ⇌ D-glyceraldehyde 3-phosphate  (intracellular)
   Genes: YPTS_0085 or MetaCyc_GHIH_172_MONOMER

4. D-glyceraldehyde-3-phosphate:NADP+ oxidoreductase (phosphorylating), EC 1.2.1.13, 1.2.1.59
   H(+) + 3-phosphonato-D-glyceroyl phosphate(4-) + NADPH ⇌ NADP(+) + D-glyceraldehyde 3-phosphate + phosphate  (intracellular)
   Genes: YPTS_2146

5. D-glyceraldehyde-3-phosphate:ferredoxin oxidoreductase, EC 1.2.7.5, 1.2.7.6
   2 H(+) + 3-phospho-D-glycerate + 2 reduced ferredoxin ⇌ 2 oxidized ferredoxin + H2O + D-glyceraldehyde 3-phosphate  (intracellular)

6. pyruvate:ferredoxin 2-oxidoreductase (CoA-acetylating), EC 1.2.7.-, 1.2.7.1
   H(+) + CO(2) + reduced ferredoxin + acetyl-CoA(4-) ⇌ CoA + oxidized ferredoxin + pyruvate  (intracellular)
   Genes: YPTS_0124 or YPTS_0743 or YPTS_0744 or YPTS_0745 or YPTS_1509 or YPTS_2329

7. pyruvate:thiamin diphosphate acetaldehydetransferase (decarboxylating), EC 1.2.4.1, 2.2.1.6, 4.1.1.1
   H(+) + H(+) + pyruvate + Thiamine diphosphate ⇌ CO(2) + 2-Hydroxyethyl-ThPP  (intracellular)
   Genes: YPTS_0743 or YPTS_0143 or YPTS_0144 or YPTS_0702 or YPTS_0703 or YPTS_2294 or YPTS_2295 or YPTS_0124 or YPTS_0744 or YPTS_0745 or MetaCyc_GHIH_1602_MONOMER or MetaCyc_GHIH_847_MONOMER

8. R03270, EC 1.2.4.1
   H(+) + [Dihydrolipoyllysine-residue acetyltransferase] S-acetyldihydrolipoyllysine + Thiamine diphosphate ⇌ 2-Hydroxyethyl-ThPP + Enzyme N6-(lipoyl)lysine  (intracellular)
   Genes: YPTS_0743 or YPTS_0124 or YPTS_0744 or YPTS_0745

9. enzyme N6-(dihydrolipoyl)lysine:NAD+ oxidoreductase, EC 1.8.1.4
   H(+) + NADH(2-) + Enzyme N6-(lipoyl)lysine ⇌ dihydrolipoylprotein + NAD(+)  (intracellular)
   Genes: YPTS_0124 or YPTS_0745 or YPTS_1224 or YPTS_1225 or YPTS_0743 or YPTS_0744

10. acetyl-CoA:enzyme N6-(dihydrolipoyl)lysine S-acetyltransferase, EC 2.3.1.12
   dihydrolipoylprotein + acetyl-CoA(4-) ⇌ CoA + [Dihydrolipoyllysine-residue acetyltransferase] S-acetyldihydrolipoyllysine  (intracellular)
   Genes: YPTS_0744 or YPTS_0124 or YPTS_0743 or YPTS_0745

11. Acetaldehyde:NAD+ oxidoreductase, EC 1.17.1.4, 1.2.1.18, 1.2.1.19, 1.2.1.21, 1.2.1.22, 1.2.1.24, 1.2.1.28, 1.2.1.3, 1.2.1.31, 1.2.1.32, 1.2.1.36, 1.2.1.39, 1.2.1.41, 1.2.1.46, 1.2.1.47, 1.2.1.48, 1.2.1.5, 1.2.1.69, 1.2.1.8, 1.5.1.12
   H2O + acetaldehyde + NAD(+) ⇌ 2 H(+) + NADH(2-) + acetate  (intracellular)
   Genes: YPTS_2271 or MetaCyc_GHIH_1535_MONOMER or MetaCyc_GHIH_2395_MONOMER

12. Acetate:CoA ligase (AMP-forming), EC 6.2.1.1
   diphosphate(3-) + AMP + acetyl-CoA(4-) ⇌ CoA + acetate + ATP  (intracellular)
   Genes: YPTS_0332 or MetaCyc_GHIH_430_MONOMER

13. Acetaldehyde:NADP+ oxidoreductase, EC 1.2.1.3, 1.2.1.4, 1.2.1.5
   H2O + NADP(+) + acetaldehyde ⇌ 2 H(+) + acetate + NADPH  (intracellular)
   Genes: YPTS_2271

14. Acetate:CoA ligase (ADP-forming), EC 6.2.1.13
   CoA + acetate + ATP ⇌ acetyl-CoA(4-) + ADP + phosphate  (intracellular)
   Genes: YPTS_0332 or MetaCyc_GHIH_430_MONOMER

15. ethanol:NAD+ oxidoreductase, EC 1.1.1.1, 1.1.1.6, 1.1.1.71, 1.1.1.78
   H(+) + NADH(2-) + acetaldehyde ⇌ ethanol + NAD(+)  (intracellular)
   Genes: YPTS_1627 or YPTS_2171 or MetaCyc_GHIH_918_MONOMER or MetaCyc_GHIH_2295_MONOMER or MetaCyc_GHIH_2760_MONOMER

16. Ethanol:NADP+ oxidoreductase, EC 1.1.1.1, 1.1.1.184, 1.1.1.191, 1.1.1.2, 1.1.1.21, 1.1.1.215, 1.1.1.263, 1.1.1.265, 1.1.1.283, 1.1.1.71, 1.1.1.72, 1.1.1.79, 1.1.1.91
   H(+) + NADPH + acetaldehyde ⇌ ethanol + NADP(+)  (intracellular)
   Genes: YPTS_1627 or YPTS_2171

17. ethanol:cytochrome c oxidoreductase, EC 1.1.2.8
   2 H(+) + 2 ferrocytochrome c + acetaldehyde ⇌ 2 ferricytochrome c + ethanol  (intracellular)
   Genes: YPTS_1627 or YPTS_2171

18. ethanol:cytochrome c oxidoreductase, EC 1.1.2.7
   2 H(+) + 2 a reduced cytochrome cL + acetaldehyde ⇌ ethanol + 2 Cytochrome cL  (intracellular)
   Genes: YPTS_1627 or YPTS_2171

19. (S)-Lactate:NAD+ oxidoreductase, EC 1.1.1.27
   H(+) + NADH(2-) + pyruvate ⇌ (S)-lactate + NAD(+)  (intracellular)
   Genes: YPTS_1692 or MetaCyc_GHIH_1810_MONOMER

20. ATP:oxaloacetate carboxy-lyase (transphosphorylating;phosphoenolpyruvate-forming), EC 4.1.1.49
   CO(2) + ADP + phosphoenolpyruvate ⇌ ATP + oxaloacetate  (intracellular)
   Genes: YPTS_3958 or YPTS_0113 or MetaCyc_GHIH_4099_MONOMER

21. GTP:oxaloacetate carboxy-lyase (adding GTP;phosphoenolpyruvate-forming), EC 4.1.1.32
   H(+) + oxaloacetate + GTP ⇌ CO(2) + GDP(2-) + phosphoenolpyruvate  (intracellular)
   Genes: YPTS_0113 or YPTS_3958

22. ITP:oxaloacetate carboxy-lyase (adding ITP; phosphoenolpyruvate-forming), EC 4.1.1.32, 4.1.1.49
   H(+) + CO(2) + phosphoenolpyruvate + IDP ⇌ ITP(3-) + oxaloacetate  (intracellular)
   Genes: YPTS_0113 or YPTS_3958

23. ATP:pyruvate 2-O-phosphotransferase, EC 2.7.1.40
   pyruvate + ATP ⇌ H(+) + ADP + phosphoenolpyruvate  (intracellular)
   Genes: YPTS_2107 or YPTS_2380 or YPTS_2954 or YPTS_2393 or MetaCyc_GHIH_2231_MONOMER or MetaCyc_GHIH_2507_MONOMER

24. 2-phospho-D-glycerate hydro-lyase (phosphoenolpyruvate-forming), EC 4.2.1.11
   H2O + phosphoenolpyruvate ⇌ 2-phospho-D-glycerate  (intracellular)
   Genes: YPTS_0788 or MetaCyc_GHIH_892_MONOMER

25. 2-Phospho-D-glycerate 2,3-phosphomutase, EC 5.4.2.1, 5.4.2.4
   3-phospho-D-glycerate ⇌ 2-phospho-D-glycerate  (intracellular)
   Genes: YPTS_0062 or YPTS_0620 or YPTS_1244 or MetaCyc_GHIH_724_MONOMER or MetaCyc_GHIH_1362_MONOMER or MetaCyc_GHIH_149_MONOMER

26. ATP:D-fructose-6-phosphate 1-phosphotransferase, EC 2.7.1.11
   H(+) + D-fructofuranose 1,6-bisphosphate(4-) + ADP ⇌ ATP + beta-D-fructofuranose 6-phosphate(2-)  (intracellular)
   Genes: YPTS_0077 or YPTS_0089 or YPTS_0486 or MetaCyc_GHIH_164_MONOMER

27. D-Fructose-1,6-bisphosphate 1-phosphohydrolase, EC 3.1.3.11
   H2O + D-fructofuranose 1,6-bisphosphate(4-) ⇌ beta-D-fructofuranose 6-phosphate(2-) + phosphate  (intracellular)
   Genes: YPTS_0089 or YPTS_0486 or YPTS_0077 or MetaCyc_GHIH_176_MONOMER or MetaCyc_GHIH_585_MONOMER

28. alpha-D-Glucose 6-phosphate ketol-isomerase, EC 5.3.1.9
   beta-D-fructofuranose 6-phosphate(2-) ⇌ alpha-D-glucose 6-phosphate(2-)  (intracellular)
   Genes: YPTS_3835 or MetaCyc_GHIH_3975_MONOMER

29. Protein-N(pai)-phosphohistidine:sugar N(pai)-phosphotransferase, EC 2.7.1.69
   2 H(+) + alpha-D-glucose 6-phosphate(2-) + Protein histidine ⇌ D-glucopyranose + Protein N(pi)-phospho-L-histidine  (intracellular)
   Genes: YPTS_2551 or YPTS_2817 or YPTS_3218

30. Protein-N(pai)-phosphohistidine:sugar N(pai)-phosphotransferase, EC 2.7.1.69
   2 H(+) + arbutin 6-phosphate + Protein histidine ⇌ hydroquinone O-beta-D-glucopyranoside + Protein N(pi)-phospho-L-histidine  (intracellular)
   Genes: YPTS_2817

31. Protein-N(pai)-phosphohistidine:sugar N(pai)-phosphotransferase, EC 2.7.1.69
   2 H(+) + salicin-6-phosphate + Protein histidine ⇌ salicin + Protein N(pi)-phospho-L-histidine  (intracellular)
   Genes: YPTS_2817

32. alpha-D-Glucose 1-phosphate 1,6-phosphomutase, EC 5.4.2.10, 5.4.2.2, 5.4.2.5, 5.4.2.6, 5.4.2.8
   alpha-D-glucose 6-phosphate(2-) ⇌ alpha-D-glucose 1-phosphate(2-)  (intracellular)
   Genes: YPTS_3039 or MetaCyc_GHIH_3171_MONOMER

33. alpha-D-Glucose 6-phosphate ketol-isomerase, EC 5.1.3.15, 5.3.1.9
   alpha-D-glucose 6-phosphate(2-) ⇌ beta-D-glucose 6-phosphate(2-)  (intracellular)
   Genes: YPTS_3835 or YPTS_2145

34. D-glucose-6-phosphate aldose-ketose-isomerase, EC 5.3.1.9
   beta-D-fructofuranose 6-phosphate(2-) ⇌ beta-D-glucose 6-phosphate(2-)  (intracellular)
   Genes: YPTS_3835 or MetaCyc_GHIH_3975_MONOMER

35. ATP:beta-D-glucose 6-phosphotransferase, EC 2.7.1.1, 2.7.1.2
   H(+) + beta-D-glucose 6-phosphate(2-) + ADP ⇌ beta-D-glucose + ATP  (intracellular)
   Genes: YPTS_2799 or MetaCyc_GHIH_2926_MONOMER

36. D-glucose 1-epimerase, EC 5.1.3.3
   beta-D-glucose ⇌ alpha-D-glucose  (intracellular)
   Genes: YPTS_1246

37. ATP:alpha-D-glucose 6-phosphotransferase, EC 2.7.1.1, 2.7.1.2
   H(+) + alpha-D-glucose 6-phosphate(2-) + ADP ⇌ ATP + alpha-D-glucose  (intracellular)
   Genes: YPTS_2799

38. alpha-D-Glucose 6-phosphate phosphohydrolase, EC 3.1.3.9
   H2O + alpha-D-glucose 6-phosphate(2-) ⇌ phosphate + alpha-D-glucose  (intracellular)
   Genes: YPTS_2799

39. Polyphosphate:D-glucose 6-phosphotransferase, EC 2.7.1.63
   an oligophosphate + alpha-D-glucose ⇌ an oligophosphate + alpha-D-glucose 6-phosphate(2-)  (intracellular)
   Genes: YPTS_2799

40. Polyphosphate:D-glucose 6-phosphotransferase, EC 2.7.1.63
   beta-D-glucose + an oligophosphate ⇌ an oligophosphate + beta-D-glucose 6-phosphate(2-)  (intracellular)
   Genes: YPTS_2799

41. Arbutin 6-phosphate glucohydrolase, EC 3.2.1.86
   H2O + arbutin 6-phosphate ⇌ hydroquinone + beta-D-glucose 6-phosphate(2-)  (intracellular)
   Genes: YPTS_1380 or YPTS_3929

42. Salicin 6-phosphate glucohydrolase, EC 3.2.1.86
   H2O + salicin-6-phosphate ⇌ salicyl alcohol + beta-D-glucose 6-phosphate(2-)  (intracellular)
   Genes: YPTS_1380 or YPTS_3929

43. ADP:D-glucose 6-phosphotransferase, EC 2.7.1.147
   H(+) + AMP + beta-D-glucose 6-phosphate(2-) ⇌ beta-D-glucose + ADP  (intracellular)
   Genes: YPTS_2799

44. ADP:D-glucose 6-phosphotransferase, EC 2.7.1.147
   H(+) + AMP + alpha-D-glucose 6-phosphate(2-) ⇌ ADP + alpha-D-glucose  (intracellular)
   Genes: YPTS_2799

45. ADP:D-fructose-6-phosphate 1-phosphotransferase, EC 2.7.1.146
   H(+) + AMP + D-fructofuranose 1,6-bisphosphate(4-) ⇌ ADP + beta-D-fructofuranose 6-phosphate(2-)  (intracellular)
   Genes: YPTS_0077 or YPTS_0089 or YPTS_0486

46. 3-phospho-D-glycerate 1,2-phosphomutase, EC 5.4.2.1, 5.4.2.4
   H(+) + 2,3-bisphosphonato-D-glycerate(5-) ⇌ 3-phosphonato-D-glyceroyl phosphate(4-)  (intracellular)
   Genes: MetaCyc_GHIH_1362_MONOMER

47. ATP:3-phospho-D-glycerate 1-phosphotransferase, EC 2.7.2.3
   3-phosphonato-D-glyceroyl phosphate(4-) + ADP ⇌ 3-phospho-D-glycerate + ATP  (intracellular)
   Genes: YPTS_3328 or MetaCyc_GHIH_3467_MONOMER

Genes: YPTS_3327, YPTS_4002, MetaCyc_GHIH_673_MONOMER, MetaCyc_GHIH_1481_MONOMER, MetaCyc_GHIH_3348_MONOMER, MetaCyc_GHIH_3466_MONOMER, MetaCyc_GHIH_3971_MONOMER, YPTS_2271, MetaCyc_GHIH_1535_MONOMER, MetaCyc_GHIH_2395_MONOMER, YPTS_1627, YPTS_2171, MetaCyc_GHIH_918_MONOMER, MetaCyc_GHIH_2295_MONOMER, MetaCyc_GHIH_2760_MONOMER, YPTS_0743, YPTS_0143, YPTS_0144, YPTS_0702, YPTS_0703, YPTS_2294, YPTS_2295, YPTS_0124, YPTS_0744, YPTS_0745, MetaCyc_GHIH_1602_MONOMER, MetaCyc_GHIH_847_MONOMER, YPTS_2107, YPTS_2380, YPTS_2954, YPTS_2393, MetaCyc_GHIH_2231_MONOMER, MetaCyc_GHIH_2507_MONOMER, YPTS_0788, MetaCyc_GHIH_892_MONOMER, YPTS_0062, YPTS_0620, YPTS_1244, MetaCyc_GHIH_724_MONOMER, MetaCyc_GHIH_1362_MONOMER, MetaCyc_GHIH_149_MONOMER, YPTS_2146, MetaCyc_GHIH_2270_MONOMER, MetaCyc_GHIH_3468_MONOMER, YPTS_0085, MetaCyc_GHIH_172_MONOMER, YPTS_0077, YPTS_0089, YPTS_0486, MetaCyc_GHIH_164_MONOMER, MetaCyc_GHIH_176_MONOMER, MetaCyc_GHIH_585_MONOMER, YPTS_2551, YPTS_2817, YPTS_3218, YPTS_3835, MetaCyc_GHIH_3975_MONOMER, YPTS_3039, MetaCyc_GHIH_3171_MONOMER, YPTS_2799, MetaCyc_GHIH_2926_MONOMER, YPTS_2145, YPTS_1246, YPTS_1224, YPTS_1225, YPTS_3328, MetaCyc_GHIH_3467_MONOMER, YPTS_1380, YPTS_3929, YPTS_3958, YPTS_0113, MetaCyc_GHIH_4099_MONOMER, YPTS_0332, MetaCyc_GHIH_430_MONOMER, YPTS_1692, MetaCyc_GHIH_1810_MONOMER, YPTS_1509, YPTS_2329